DvH_v4.1 (marichards/Dvh_Model): Exchange (part 4 of 5)
Organism: an organism or community that the file does not name
962 reactions and 680 genes.

reaction | equation | compartment | EC | gene rule | PMID
rxn14410: Proton-pumping ferredoxin:hydrogenase | Reducedferredoxin [cytosol] + 3 H+ [cytosol] <-> Oxidizedferredoxin [cytosol] + H+ [extracellular space] + H2 [cytosol] | several | - | 209365 and 209366 and 209367 and 209368 and 209367 and 209368 and 209369 and 209370 | -
rxn14408: hydrogen transport | H2 [extracellular space] <-> H2 [cytosol] | several | - | - | -
rxn01329: D-Mannose 6-phosphate 1,6-phosphomutasee | D-mannose-6-phosphate <-> D-Mannose1-phosphate | cytosol | 5.4.2.8 | 206411 and 206412 | -
rxn00640: GDP:D-mannose-1-phosphate guanylyltransferase | D-Mannose1-phosphate + GDP <-> Phosphate + H+ + GDP-mannose | cytosol | 2.7.7.22 | 206121 | -
rxn00642: GDPmannose 4,6-hydro-lyase | GDP-mannose -> H2O + GDP-4-dehydro-D-rhamnose | cytosol | 4.2.1.47 | 209384 | -
rxn03962: GDP-L-fucose:NADP+ 4-oxidoreductase (3,5-epimerizing) | GDP-L-fucose + NADP <-> NADPH + H+ + GDP-4-dehydro-D-rhamnose | cytosol | 1.1.1.271 | 209019 | -
rxn03150: alpha-ribazole 5-phosphate phosphatase | H2O + alpha-Ribazole 5'-phosphate -> Phosphate + alpha-Ribazole + H+ | cytosol | 3.1.3.73 | 206998 | -
rxn01799: deoxyuridine:orthophosphate 2-deoxy-D-ribosyltransferase | Phosphate + H+ + Deoxyuridine <-> Uracil + deoxyribose-1-phosphate | cytosol | 2.4.2.1, 2.4.2.23, 2.4.2.3 | 207714 | -
rxn05197: Uracil ion-coupled transport | Uracil [extracellular space] + H+ [extracellular space] <-> Uracil [cytosol] + H+ [cytosol] | several | 2.A.40.-.- | 206460 | -
rxn03491: S-Adenosyl-L-methionine:1-precorrin-6Y C5,15-methyltransferase | Precorrin 6B + 2 S-Adenosyl-L-methionine <-> 2 H+ + 2 S-Adenosyl-homocysteine + CO2 + Precorrin 8 | cytosol | 2.1.1.132 | (208255) or (208255) | -
rxn03514: S-adenosyl-L-methionine:precorrin-4 C11 methyltransferase | S-Adenosyl-L-methionine + Precorrin 4 <-> H+ + Precorrin 5 + S-Adenosyl-homocysteine | cytosol | 2.1.1.133 | 208254 | -
rxn07588 | Cobalt-precorrin 6B + S-Adenosyl-L-methionine <-> Cobalt-precorrin 7 + H+ + S-Adenosyl-homocysteine | cytosol | 2.1.1.-, 2.1.1.132 | 208255 | -
rxn04048: cobalt-precorrin-4 methyltransferase | Cobalt-precorrin 4 + S-Adenosyl-L-methionine <-> Cobalt-precorrin 5 + S-Adenosyl-homocysteine | cytosol | 2.1.1.133 | 208254 | -
rxn02775: S-Adenosyl-L-methionine:precorrin-4 C20-methyltransferase | H+ + Precorrin 2 + S-Adenosyl-L-methionine <-> S-Adenosyl-homocysteine + Precorrin 3A | cytosol | 2.1.1.130 | 206065 | -
rxn07589 | Cobalt-precorrin 7 + S-Adenosyl-L-methionine <-> Cobalt-precorrin 8 + S-Adenosyl-homocysteine + CO2 | cytosol | 2.1.1.196 | 208255 | -
rxn04047: precorrin-3B C17-methyltransferase | Cobalt-precorrin 3 + S-Adenosyl-L-methionine <-> H+ + Cobalt-precorrin 4 + S-Adenosyl-homocysteine | cytosol | 2.1.1.131 | 208691 | -
rxn04046: S-adenosyl-L-methionine:cobalt-factor-II C20-methyltransferase | Cobalt-precorrin 2 + S-Adenosyl-L-methionine <-> H+ + S-Adenosyl-homocysteine + Cobalt-precorrin 3 | cytosol | 2.1.1.151 | 206065 | -
rxn02287: S-Adenosyl-L-methionine:uroporphyrin-III C-methyltransferase | 2 S-Adenosyl-L-methionine + UroporphyrinogenIII <-> 2 H+ + Precorrin 2 + 2 S-Adenosyl-homocysteine | cytosol | 2.1.1.107 | 206160 | -
rxn03513: S-Adenosyl-L-methionine:precorrin-3B C17-methyltransferase | Precorrin 3B + S-Adenosyl-L-methionine <-> 2 H+ + S-Adenosyl-homocysteine + Precorrin 4 | cytosol | 2.1.1.131 | 208691 | -
rxn02774: S-Adenosyl-L-methionine:uroporphyrin-III C-methyltransferase | Precorrin 2 + NAD <-> H+ + Sirohydrochlorin + NADH | cytosol | 1.3.1.76 | (206160) or (206908) | -
rxn02056: S-Adenosyl-L-methionine:uroporphyrin-III C-methyltransferase | 2 H+ + Siroheme <-> Fe2+ + Sirohydrochlorin | cytosol | 4.99.1.4 | (206070) or (206807) | -
rxn04045: sirohydrochlorin cobalt-lyase | 2 H+ + Sirohydrochlorin + Co2+ <-> Cobalt-precorrin 2 | cytosol | 4.99.1.3 | (206070) or (206807) | -
rxn04052: precorrin-8X methylmutase | Cobalt-precorrin 8 <-> Cobyrinate | cytosol | 5.4.1.2, 5.4.99.60 | 208603 | -
rxn07586 | Cobalt-precorrin 5 + H2O <-> H+ + Acetaldehyde + Cobalt-precorrin 5B | cytosol | 3.7.1.12 | 208689 | -
rxn00543: Ethanol:NAD+ oxidoreductase | Ethanol + NAD <-> H+ + NADH + Acetaldehyde | cytosol | 1.1.1.1, 1.1.1.71 | (208394) or (207887) or (207896) or (209287) or (208042) or (208415) | -
rxn03512: Precorrin 8X 11,12-methylmutase | H+ + Precorrin 8 <-> Hydrogenobyrinate | cytosol | 5.4.1.2, 5.4.99.61 | 208603 | -
rxn11944: Methyltransferase | Tetrahydropteroyltri-L-glutamate + S-Adenosyl-L-methionine -> H+ + 5-Methyltetrahydropteroyltri-L-glutamate + S-Adenosyl-homocysteine | cytosol | 2.1.1.- | 208898 | -
rxn10094: S-adenosylmethione:2-demethylmenaquinone methyltransferase | 2-Demethylmenaquinone 8 + S-Adenosyl-L-methionine -> H+ + Menaquinone 8 + S-Adenosyl-homocysteine | cytosol | - | 208695 | -
rxn08971: NADH dehydrogenase (menaquinone-8 & 0 protons) | H+ + NADH + Menaquinone 8 -> Menaquinol 8 + NAD | cytosol | 1.6.5.3 | (206809) or (206603) or (208734) | - Closed in the default model.
rxn08656: Glycolate oxidase | Glycolate + Menaquinone 8 -> Glyoxalate + Menaquinol 8 | cytosol | - | (208541 and 206253) or (206253 and 206254) | -
rxn00330: L-Malate glyoxylate-lyase (CoA-acetylating) | Glyoxalate + H2O + Acetyl-CoA -> H+ + L-Malate + CoA | cytosol | 2.3.3.9, 4.1.3.2 | 206126 | -
rxn00161: (S)-Malate:NADP+ oxidoreductase(oxaloacetate-decarboxylating) | L-Malate + NADP -> NADPH + Pyruvate + CO2 | cytosol | 1.1.1.40 | 209350 | -
rxn08336: dihydroorotic acid (menaquinone-8) | S-Dihydroorotate + Menaquinone 8 -> Orotate + Menaquinol 8 | cytosol | 1.3.3.1 | 208841 and 208842 | -
rxn03397 | 2-Octaprenyl-6-methoxy-1,4-benzoquinone + S-Adenosyl-L-methionine -> H+ + 2-Octaprenyl-3-methyl-6-methoxy-1,4-benzoquinone + S-Adenosyl-homocysteine | cytosol | 2.1.1.201 | 208695 | -
rxn04674 | S-Adenosyl-L-methionine + Demethylphylloquinone -> Vitamin K1 + H+ + S-Adenosyl-homocysteine | cytosol | 2.1.1.163 | 208695 | -
rxn12633: aminopeptidase | ala-L-asp-L + H2O <-> L-Aspartate + L-Alanine | cytosol | 3.4.13.18 | (209351) or (206766) or (209230) | -
rxn02286: UDP-N-acetylmuramate:L-alanine ligase (ADP-forming) | L-Alanine + ATP + UDP-MurNAc -> Phosphate + UDP-N-acetylmuramoyl-L-alanine + H+ + ADP | cytosol | 6.3.2.8 | 208000 | -
rxn00283: L-Alanine racemase | L-Alanine <-> D-Alanine | cytosol | 5.1.1.1 | 206387 | -
rxn00851: D-AlanineD-Alanine ligase (ADP-forming) | 2 D-Alanine + ATP -> Phosphate + H+ + ADP + Ala-Ala | cytosol | 6.3.2.4 | 209268 | -
rxn00337: ATP:L-aspartate 4-phosphotransferase | L-Aspartate + H+ + ATP <-> ADP + 4-Phospho-L-aspartate | cytosol | 2.7.2.4 | 207382 | -
rxn01643: L-Aspartate-4-semialdehyde:NADP+ oxidoreductase (phosphorylating) | NADPH + 4-Phospho-L-aspartate -> Phosphate + L-Aspartate4-semialdehyde + NADP | cytosol | 1.2.1.11 | 208563 | -
rxn01302: L-Homoserine:NADP+ oxidoreductase | L-Homoserine + NADP <-> NADPH + L-Aspartate4-semialdehyde + H+ | cytosol | 1.1.1.3 | 206318 | -
rxn01301: L-Homoserine:NAD+ oxidoreductase | L-Homoserine + NAD <-> L-Aspartate4-semialdehyde + H+ + NADH | cytosol | 1.1.1.3 | 206318 | -
rxn01018: Carbamoyl-phosphate:L-aspartate carbamoyltransferase | L-Aspartate + Carbamoylphosphate -> Phosphate + N-Carbamoyl-L-aspartate + 2 H+ | cytosol | 2.1.3.2 | 208411 | -
rxn01465: (S)-Dihydroorotate amidohydrolase | S-Dihydroorotate + H2O <-> N-Carbamoyl-L-aspartate + H+ | cytosol | 3.5.2.3 | 208412 | -
rxn00262: L-Aspartic acid:oxygen oxidoreductase (deaminating) | L-Aspartate + O2 + H2O -> NH3 + Oxaloacetate + H2O2 | cytosol | 1.4.3.16, 1.4.3.2 | (207274) or (208607) | -
rxn00338: L-aspartate oxidase | L-Aspartate + O2 -> H+ + Iminoaspartate + H2O2 | cytosol | 1.4.3.16 | (207274) or (208607) | -
rxn03147: 1-(5-Phosphoribosyl)-5-amino-4-carboxyimidazole:L-aspartate ligase | L-Aspartate + 5'-Phosphoribosyl-4-carboxy-5-aminoimidazole + ATP -> Phosphate + 2 H+ + ADP + SAICAR | cytosol | 6.3.2.6 | 206222 | -
rxn00347: L-Aspartate ammonia-lyase | L-Aspartate -> NH3 + Fumarate | cytosol | 3.5.1.38, 4.3.1.1 | (207337) or (209577) | -
rxn00412: UTP:ammonia ligase(ADP-forming) | L-Glutamine + H2O + ATP + UTP -> Phosphate + 2 H+ + CTP + ADP + L-Glutamate | cytosol | 6.3.4.2 | 207074 | -
rxn00702: CTP:D-glucose-1-phosphate cytidylyltransferase | CTP + Glucose-1-phosphate <-> CDP-glucose + PPi | cytosol | 2.7.7.33 | 209000 | -
rxn01750: CDPglucose 4,6-hydro-lyase | CDP-glucose -> CDP-4-dehydro-6-deoxy-D-glucose + H2O | cytosol | 4.2.1.45 | 209001 | -
rxn00409: ATP:nucleoside-diphosphate phosphatransferase | CDP + ATP <-> CTP + ADP | cytosol | 2.7.4.6 | 207820 | -
rxn00410: UTP:ammonia ligase(ADP-forming) | NH3 + ATP + UTP <-> Phosphate + 2 H+ + CTP + ADP | cytosol | 6.3.4.2 | 207074 | -
rxn05235: Ribonucleotide reductase: CTP | trdrd + CTP -> trdox + H2O + dCTP | cytosol | 1.17.4.2 | (209233) or (208457) | -
rxn01673: ATP:nucleoside-diphosphate phosphatransferase | dCDP + ATP <-> ADP + dCTP | cytosol | 2.7.4.6 | 207820 | -
rxn03907: CTP: 2-C-Methyl-D-erythritol 4-phosphate cytidylyltransferase | 2-C-methyl-D-erythritol4-phosphate + CTP <-> 4--cytidine5-diphospho-2-C-methyl-D-erythritol + PPi | cytosol | 2.7.7.60 | 206898 | -
rxn03908: ATP: 4-(Cytidine 5'-diphospho)-2-C-methyl-D-erythritol | 4--cytidine5-diphospho-2-C-methyl-D-erythritol + ATP <-> 2-phospho-4--cytidine5-diphospho-2-C-methyl-D-erythritol + ADP | cytosol | 2.7.1.148 | 207026 | -
rxn03910: 2-Phospho-4-(cytidine 5'-diphospho)-2-C-methyl-D-erythritol | 2-phospho-4--cytidine5-diphospho-2-C-methyl-D-erythritol <-> 2-C-methyl-D-erythritol2-4-cyclodiphosphate + CMP | cytosol | 4.6.1.12 | 206898 | -
rxn05293: MECDPDH | 2-C-methyl-D-erythritol2-4-cyclodiphosphate + H+ + NADH -> H2O + 1-Hydroxy-2-methyl-2-butenyl 4-diphosphate + NAD | cytosol | - | 206786 | -
rxn08756: 1-hydroxy-2-methyl-2-(E)-butenyl 4-diphosphate reductase (ipdp) | H+ + NADH + 1-Hydroxy-2-methyl-2-butenyl 4-diphosphate -> Isopentenyldiphosphate + H2O + NAD | cytosol | 1.17.1.2 | 208983 | -
rxn01466: Geranyl-diphosphate:isopentenyl-diphosphate geranyltrans-transferase | Isopentenyldiphosphate + Geranyldiphosphate -> PPi + Farnesyldiphosphate | cytosol | 2.5.1.10 | 206791 | -
rxn08707: Heme O synthase | H2O + Heme + Farnesyldiphosphate <-> hemeO + PPi | cytosol | 2.5.1.- | 207276 | -
rxn09345: Undecaprenyl diphosphate synthase | 8 Isopentenyldiphosphate + Farnesyldiphosphate -> Bactoprenyl diphosphate + 8 PPi | cytosol | 2.5.1.31 | - | -
rxn01213: Dimethylallyl-diphosphate:isopentenyl-diphosphate | Isopentenyldiphosphate + DMAPP -> Geranyldiphosphate + PPi | cytosol | 2.5.1.1 | 206791 or 207138 | -
rxn00830: Isopentenyl-diphosphate delta3-delta2-isomerase | Isopentenyldiphosphate <-> DMAPP | cytosol | 5.3.3.2 | 207138 | -
rxn08352: 1-hydroxy-2-methyl-2-(E)-butenyl 4-diphosphate reductase (dmpp) | H+ + NADH + 1-Hydroxy-2-methyl-2-butenyl 4-diphosphate -> H2O + DMAPP + NAD | cytosol | 1.17.1.2 | 208983 | -
rxn04113: isopentenyl-diphosphate:NAD(P)+ oxidoreductase | NADPH + H+ + 1-Hydroxy-2-methyl-2-butenyl 4-diphosphate -> Isopentenyldiphosphate + H2O + NADP | cytosol | 1.17.1.2 | 208983 | -
rxn04996: dimethyallyl diphosphate:NADP+ oxidoreductase | NADPH + H+ + 1-Hydroxy-2-methyl-2-butenyl 4-diphosphate -> H2O + DMAPP + NADP | cytosol | 1.17.1.2 | 208983 | -
rxn09177: phosphopantothenate-cysteine ligase | CTP + 4-phosphopantothenate + L-Cysteine -> PPi + CMP + (R)-4'-Phosphopantothenoyl-L-cysteine | cytosol | 6.3.2.5 | 208880 | -
rxn00414: Carbon-dioxide:L-glutamine amido-ligase (ADP-forming, | L-Glutamine + H2CO3 + H2O + 2 ATP -> Phosphate + H+ + 2 ADP + Carbamoylphosphate + L-Glutamate | cytosol | 6.3.5.5 | 209094 and 208631 | -
rxn01790: (R)-Pantoate:NADP+ 2-oxidoreductase | Pantoate + NADP <-> NADPH + H+ + 2-Dehydropantoate | cytosol | 1.1.1.169 | 206820 | -
rxn06493: dihydrolipoylprotein:NAD+ oxidoreductase | Dihydrolipolprotein + NAD <-> H+ + Lipoylprotein + NADH | cytosol | 1.8.1.4 | 206867 and 206868 and 206869 and 206870 | -
rxn05236: Ribonucleotide reductase: UTP | trdrd + UTP -> dUTP + trdox + H2O | cytosol | 1.17.4.2 | (209233) or (208457) | -
rxn01519: dUTP nucleotidohydrolase | dUTP + H2O -> dUMP + PPi | cytosol | 3.6.1.19, 3.6.1.23 | (207836) or (206625) | -
rxn01517: ATP:dTMP phosphotransferase | dUMP + ATP <-> ADP + dUDP | cytosol | 2.7.4.4, 2.7.4.9 | 206299 | -
rxn01678: ATP:nucleoside-diphosphate phosphatransferase | ATP + dUDP <-> dUTP + ADP | cytosol | 2.7.4.6 | 207820 | -
rxn09296: hydrogen peroxide reductase (thioredoxin) | trdrd + H2O2 -> trdox + 2 H2O | cytosol | 1.11.1.- | 207305 | -
rxn05231: Ribonucleotide reductase: ADP | trdrd + ADP -> dADP + trdox + H2O | cytosol | 1.17.4.1 | 208907 | -
rxn05233: Ribonucleotide reductase: GDP | trdrd + GDP -> trdox + H2O + dGDP | cytosol | 1.17.4.1 | 208907 | -
rxn06075: 2'-Deoxyuridine 5'-diphosphate:oxidized-thioredoxin | trdrd + UDP -> trdox + H2O + dUDP | cytosol | 1.17.4.1 | 208907 | -
rxn06076: 2'-Deoxycytidine diphosphate:oxidized-thioredoxin 2'-oxidoreductase | CDP + trdrd -> trdox + dCDP + H2O | cytosol | 1.17.4.1 | 208907 | -
rxn01219: ATP:CMP phosphotransferase | dCMP + ATP <-> dCDP + ADP | cytosol | 2.7.4.14, 2.7.4.25 | 206462 | -
rxn06673: acetyl-CoA carboxylase | Carboxybiotin-carboxyl-carrier protein + Acetyl-CoA -> Holo-[carboxylase] + Malonyl-CoA | cytosol | 6.4.1.2 | 207709 | -
rxn00533: Acetyl-CoA:carbon-dioxide ligase (ADP-forming) | H2CO3 + ATP + Acetyl-CoA <-> Phosphate + H+ + ADP + Malonyl-CoA | cytosol | 6.4.1.2 | 207709 | -
rxn06672: biotin-carboxyl-carrier-protein:carbon-dioxide ligase (ADP-forming) | Holo-[carboxylase] + H2CO3 + ATP <-> Phosphate + H+ + Carboxybiotin-carboxyl-carrier protein + ADP | cytosol | 6.3.4.14 | 207710 and 208054 | -
rxn06723: UDP-3-O-(3-hydroxymyristoyl)glucosamine acyltransferase | HMA + UDP-3-O-(beta-hydroxymyristoyl)-D-glucosamine -> H+ + UDP-2,3-bis(3-hydroxytetradecanoyl)glucosamine + ACP | cytosol | 2.3.1.191 | 207857 | -
rxn03159: UDP-2,3-bis(3-hydroxytetradecanoyl)-beta-D-glucosamine:2,3-bis-(3- | UDP-2,3-bis(3-hydroxytetradecanoyl)glucosamine + Lipid X <-> Lipid A disaccharide + UDP | cytosol | 2.4.1.182 | 206803 | -
rxn03181: ATP:2,3,2',3'-tetrakis(3-hydroxytetradecanoyl)-D-glucosaminyl-beta- | Lipid A disaccharide + ATP <-> ADP + Lipid IV(A) | cytosol | 2.7.1.130 | 207963 | -
rxn03130: UDP-2,3-bis(3-hydroxytetradecanoyl)glucosamine diphosphatase | UDP-2,3-bis(3-hydroxytetradecanoyl)glucosamine + H2O -> UMP + Lipid X | cytosol | 3.6.1.54 | - | -
rxn00295: UDP-N-acetyl-D-glucosamine 4-epimerase | UDP-N-acetylglucosamine <-> UDP-N-acetyl-D-galactosamine | cytosol | 5.1.3.2, 5.1.3.7 | (209253) or (206802) or (208509) or (208883) | -
rxn00737: threonine dehydratase | L-Threonine -> 2-Oxobutyrate + NH3 | cytosol | 4.3.1.19 | 207626 | -
rxn02305: 2-Methyl-4-amino-5-hydroxymethylpyrimidine-diphosphate:4-methyl-5- | H+ + 4-Methyl-5--2-phosphoethyl-thiazole + 4-Amino-2-methyl-5-diphosphomethylpyrimidine <-> PPi + Thiamine phosphate | cytosol | 2.5.1.3 | (207566) or (207851) | -
rxn05722: Trimetaphosphate transport in via proton symport | H+ [extracellular space] + Thiamine phosphate [extracellular space] <-> H+ [cytosol] + Thiamine phosphate [cytosol] | several | - | - | -
rxn03075: ATP:4-methyl-5-(2-hydroxyethyl)-thiazole 2-phosphotransferase | 4-Methyl-5--2-hydroxyethyl-thiazole + ATP <-> 4-Methyl-5--2-phosphoethyl-thiazole + ADP | cytosol | 2.7.1.50 | 207850 | -
rxn03958: 1-Deoxy-D-xylulose-5-phosphate isomeroreductase | 2-C-methyl-D-erythritol4-phosphate + NADP <-> NADPH + 1-deoxy-D-xylulose5-phosphate + H+ | cytosol | 1.1.1.267 | 206294 | -
rxn00497: L-Phenylalanine carboxy-lyase | L-Phenylalanine + H+ -> Phenethylamine + CO2 | cytosol | 4.1.1.28, 4.1.1.53 | 206295 | -
rxn00529: L-Tyrosine carboxy-lyase | H+ + L-Tyrosine -> Tyramine + CO2 | cytosol | 4.1.1.25, 4.1.1.28 | 206295 | -
rxn00342: L-Asparagine amidohydrolase | L-Asparagine + H2O -> NH3 + L-Aspartate | cytosol | 3.5.1.1, 3.5.1.38 | 207726 | -
rxn01485: D-Glucosamine 1-phosphate 1,6-phosphomutase | D-Glucosamine1-phosphate <-> D-Glucosamine phosphate | cytosol | 5.4.2.10 | 206723 | -
rxn01304: Succinyl-CoA:L-homoserine O-succinyltransferase | L-Homoserine + Succinyl-CoA -> CoA + O-Succinyl-L-homoserine | cytosol | 2.3.1.46 | - | -
rxn01207: 4-Methyl-2-oxopentanoate:NAD+ oxidoreductase | CoA + 4MOP + NAD <-> Isovaleryl-CoA + NADH + CO2 | cytosol | 1.2.1.25 | - | -
rxn05054: adenosylcobyric acid:(R)-1-aminopropan-2-ol ligase (ADP-forming) | 1-Aminopropan-2-ol + Adenosylcobyric acid + ATP <-> Phosphate + H+ + Adenosyl cobinamide + ADP | cytosol | 6.3.1.10 | 207721 | -
rxn03536: Adenosyl cobinamide kinase | Adenosyl cobinamide + ATP <-> Adenosyl cobinamide phosphate + H+ + ADP | cytosol | 2.7.1.156 | 206441 | -
rxn04384: adenosylcobyric acid:(R)-1-aminopropan-2-yl phosphate ligase | (R)-1-Aminopropan-2-yl phosphate + Adenosylcobyric acid + ATP <-> Phosphate + Adenosyl cobinamide phosphate + 2 H+ + ADP | cytosol | 6.3.1.10 | 207721 | -
rxn04413 | Adenosyl cobinamide + GTP <-> Adenosyl cobinamide phosphate + H+ + GDP | cytosol | 2.7.1.156 | 206441 | -
rxn03537: Adenosyl cobinamide phosphate guanyltransferase | Adenosyl cobinamide phosphate + H+ + GTP <-> Adenosylcobinamide-GDP + PPi | cytosol | 2.7.7.62 | 206441 | -
rxn02937: 2-(Formamido)-N1-(5-phosphoribosyl)acetamidine cyclo-ligase | 5'-Phosphoribosylformylglycinamidine + ATP <-> Phosphate + AIR + H+ + ADP | cytosol | 6.3.3.1 | 206849 | -
rxn05229: NCAIR synthetase and NCAIR mutase | AIR + H2CO3 + ATP -> Phosphate + H+ + 5'-Phosphoribosyl-4-carboxy-5-aminoimidazole + ADP | cytosol | - | 209423 | -
rxn02938: 1-(5-Phospho-D-ribosyl)-5-amino-4-imidazolecarboxylate carboxy-lyase | H+ + 5'-Phosphoribosyl-4-carboxy-5-aminoimidazole -> AIR + CO2 | cytosol | 4.1.1.21 | 209423 | -
rxn02374: L-glutamate 5-semialdehyde dehydratase (spontaneous) | L-Glutamate5-semialdehyde -> H+ + H2O + 1-Pyrroline-5-carboxylate | cytosol | - | - | -
rxn00929: L-Proline:NAD+ 5-oxidoreductase | H+ + NADH + 1-Pyrroline-5-carboxylate -> L-Proline + NAD | cytosol | 1.5.1.2 | 207819 | -
rxn09188: Proline dehydrogenase | L-Proline + FAD <-> FADH2 + 1-Pyrroline-5-carboxylate | cytosol | 1.5.99.8 | 208845 | -
rxn00931: L-Proline:NADP+ 5-oxidoreductase | NADPH + H+ + 1-Pyrroline-5-carboxylate -> L-Proline + NADP | cytosol | 1.5.1.2 | 207819 | -
rxn02269: (S)-3-methyl-2-oxopentanoate:NAD+ 2-oxidoreductase | 3MOP + CoA + NAD <-> 2-Methylbutyryl-CoA + NADH + CO2 | cytosol | 1.2.1.-, 1.2.1.25 | - | -
rxn03841: 4-amino-4-deoxychorismate pyruvate-lyase | ADC -> ABEE + H+ + Pyruvate | cytosol | 4.1.3.38 | 209296 | -
rxn02200: 2-Amino-4-hydroxy-6-hydroxymethyl-7,8-dihydropteridine:4- | ABEE + 6-hydroxymethyl dihydropterin <-> Dihydropteroate + H2O | cytosol | 2.5.1.15 | 206719 | -
rxn02201: 2-Amino-4-hydroxy-6-hydroxymethyl-7,8-dihydropteridine- | ABEE + 2-Amino-4-hydroxy-6-hydroxymethyl-7-8-dihydropteridinediphosphate -> Dihydropteroate + PPi | cytosol | 2.5.1.15 | 206719 | -
rxn05204: Guanosine ion-coupled transport | H+ [extracellular space] + Guanosine [extracellular space] <-> H+ [cytosol] + Guanosine [cytosol] | several | - | - | -
rxn10052: adenylate kinase (Inorganic triphosphate) | Triphosphate + H+ + AMP <-> PPi + ADP | cytosol | - | 207402 | -
rxn02518: 2'-Deoxyinosine-5'-triphosphate pyrophosphohydrolase | H2O + dITP -> dIMP + PPi | cytosol | 3.6.1.-, 3.6.1.19 | 206625 | -
rxn05193: Butyro-betaine ABC transport | H2O [cytosol] + ATP [cytosol] + Butyro-betaine [extracellular space] -> Phosphate [cytosol] + H+ [cytosol] + ADP [cytosol] + Butyro-betaine [cytosol] | several | - | 207785 | -
rxn05504: arsenobetaine transport in via ABC system | ARSENOBETAINE [extracellular space] + H2O [cytosol] + ATP [cytosol] -> Phosphate [cytosol] + ARSENOBETAINE [cytosol] + H+ [cytosol] + ADP [cytosol] | several | - | 207785 | -
rxn05252: FACOAL170(ISO) | H+ + fa11 + ATP + CoA -> fa11coa + PPi + AMP | cytosol | 6.2.1.3 | (208637) or (206897) or (208580) | -
rxn00016: Hexosaminidase | H2O + Chitobiose -> 2 N-Acetyl-D-glucosamine | cytosol | 3.2.1.52 | 207723 | -
rxn05466: Ammonia transport via diffusion | NH3 [extracellular space] <-> NH3 [cytosol] | several | - | 206670 | -
rxn00165: L-serine ammonia-lyase | L-Serine -> NH3 + Pyruvate | cytosol | 4.2.1.13, 4.3.1.17, 4.3.1.19 | 207626 | -
rxn10161: Octadecanoate transport via proton symport | H+ [extracellular space] + ocdca [extracellular space] <-> H+ [cytosol] + ocdca [cytosol] | several | - | (208606) or (206996) | -
rxn09449: fatty-acid--CoA ligase (octadecanoate) | H+ + ATP + ocdca + CoA -> PPi + strcoa + AMP | cytosol | 6.2.1.3 | (208637) or (206897) or (208580) | -
rxn05536: Dipeptide transport via ABC system (met-ala) | met-L-ala-L [extracellular space] + H2O [cytosol] + ATP [cytosol] -> Phosphate [cytosol] + met-L-ala-L [cytosol] + H+ [cytosol] + ADP [cytosol] | several | 3.A.1.5.- | (207874) or (207955 and 207956) or (209098 and 209099) or (208073) or (207558) | -
rxn05155: L-Glutamine-ABC transport | L-Glutamine [extracellular space] + H2O [cytosol] + ATP [cytosol] -> Phosphate [cytosol] + L-Glutamine [cytosol] + H+ [cytosol] + ADP [cytosol] | several | 3.6.3.21, 7.4.2.1 | 207827 | -
rxn05537: Dipeptide transport via ABC system (gly-asp) | gly-asp-L [extracellular space] + H2O [cytosol] + ATP [cytosol] -> Phosphate [cytosol] + H+ [cytosol] + gly-asp-L [cytosol] + ADP [cytosol] | several | 3.6.3.23 | (207874) or (207955 and 207956) or (209098 and 209099) or (208073) or (207558) | -
rxn05333: (3R)-3-Hydroxybutanoyl-[acyl-carrier-protein] hydro-lyase | (R)-3-Hydroxydecanoyl-[acyl-carrier protein] <-> (2E)-Decenoyl-[acp] + H2O | cytosol | 2.3.1.85, 2.3.1.86, 4.2.1.58 | 207856 | -
rxn05327: Decanoyl-[acyl-carrier protein]:malonyl-CoA | NADPH + (2E)-Decenoyl-[acp] + H+ -> Decanoyl-ACP + NADP | cytosol | 1.3.1.9, 2.3.1.86 | 206221 | -
rxn10343: Mercury (Hg+2) ABC transporter | H2O [cytosol] + Hg2+ [cytosol] + ATP [cytosol] -> Phosphate [cytosol] + H+ [cytosol] + Hg2+ [extracellular space] + ADP [cytosol] | several | - | (207811) or (208306) | -
rxn05168: L-Valine-ABC transport | H2O [cytosol] + ATP [cytosol] + L-Valine [extracellular space] -> Phosphate [cytosol] + H+ [cytosol] + ADP [cytosol] + L-Valine [cytosol] | several | 3.6.3.22 | (206137 and 206138 and 206139 and 206140 and 206141) or (209486 and 209487 and 209488 and 209489 and 209490) or (208246 and 208247 and 208248 and 208250) or (206164) or (206236) | -
rxn00973: citrate hydro-lyase | Citrate <-> Isocitrate | cytosol | 4.2.1.3 | 206498 | -
rxn01387: Isocitrate:NADP+ oxidoreductase (decarboxylating) | Isocitrate + NADP <-> Oxalosuccinate + NADPH + H+ | cytosol | 1.1.1.42 | 209413 | -
rxn00199: Oxalosuccinate:NADP+ oxidoreductase (decarboxylating) | Oxalosuccinate + H+ -> 2-Oxoglutarate + CO2 | cytosol | 1.1.1.42, 4.1.1.- | 209413 | -
rxn01388: isocitrate hydro-lyase | Isocitrate <-> cis-Aconitate + H2O | cytosol | 4.2.1.3 | 206498 | -
rxn00974: citrate hydro-lyase | Citrate <-> cis-Aconitate + H2O | cytosol | 4.2.1.3, 4.2.1.4 | 206498 | -
rxn00505: Isocitrate:NAD+ oxidoreductase (decarboxylating) | Isocitrate + NAD -> NADH + 2-Oxoglutarate + CO2 | cytosol | 1.1.1.286, 1.1.1.41 | 209413 | -
rxn00065: ATP pyrophosphate-lyase (cyclizing) | ATP -> PPi + cAMP | cytosol | 4.6.1.1 | (209205) or (207011) or (207051) or (209735) | -
rxn05544: Dipeptide transport via ABC system (ala-leu) | H2O [cytosol] + ATP [cytosol] + Ala-Leu [extracellular space] -> Phosphate [cytosol] + H+ [cytosol] + ADP [cytosol] + Ala-Leu [cytosol] | several | 3.6.3.23, 3.A.1.5.- | (207874) or (207955 and 207956) or (209098 and 209099) or (208073) or (207558) | -
rxn12643: aminopeptidase | H2O + Ala-Leu -> L-Leucine + L-Alanine | cytosol | 3.4.13.18 | (209351) or (206766) or (209230) | -
rxn05549: Deoxyribose transport via ABC system | Thyminose [extracellular space] + H2O [cytosol] + ATP [cytosol] -> Phosphate [cytosol] + Thyminose [cytosol] + H+ [cytosol] + ADP [cytosol] | several | 3.6.3.17 | 206502 | -
rxn05181: Betaine-ABC transport | BET [extracellular space] + H2O [cytosol] + ATP [cytosol] -> Phosphate [cytosol] + BET [cytosol] + H+ [cytosol] + ADP [cytosol] | several | 3.A.1.12.- | 207784 and 207785 and 207786 | -
rxn05330: (3R)-3-Hydroxybutanoyl-[acyl-carrier-protein] hydro-lyase | D-3-Hydroxyhexanoyl-[acp] <-> H2O + (2E)-Hexenoyl-[acp] | cytosol | 2.3.1.85, 2.3.1.86, 4.2.1.58 | 207856 | -
rxn05326: Hexanoyl-[acyl-carrier protein]:malonyl-CoA | NADPH + H+ + (2E)-Hexenoyl-[acp] -> NADP + Hexanoyl-ACP | cytosol | 1.3.1.9, 2.3.1.86 | 206221 | -
rxn00364: ATP:CMP phosphotransferase | ATP + CMP <-> CDP + ADP | cytosol | 2.7.4.14, 2.7.4.25 | 206462 | -
rxn00775: ADPribose ribophosphohydrolase | ADPribose + H2O -> ribose-5-phosphate + AMP | cytosol | 3.6.1.-, 3.6.1.13, 3.6.1.21 | 207729 | -
rxn00303: ATP:GTP 3'-pyrophosphotransferase | ATP + GTP <-> Guanosine 5'-triphosphate,3'-diphosphate + AMP | cytosol | 2.7.6.5 | 207557 | -
rxn01314: NADPH:6,7-dihydropteridine oxidoreductase | NADPH + Dihydrobiopterin + H+ <-> Tetrahydrobiopterin + NADP | cytosol | 1.5.1.34 | 208655 | -
rxn01313: NADH:6,7-dihydropteridine oxidoreductase | Dihydrobiopterin + H+ + NADH <-> Tetrahydrobiopterin + NAD | cytosol | 1.5.1.34, 1.6.99.7 | 208655 | -
rxn02160: L-Histidinol-phosphate phosphohydrolase | L-histidinol-phosphate + H2O -> Phosphate + H+ + L-Histidinol | cytosol | 3.1.3.15 | 207987 | -
rxn02159: L-Histidinol:NAD+ oxidoreductase | L-Histidinol + NAD <-> H+ + L-Histidinal + NADH | cytosol | 1.1.1.23 | 206223 | -
rxn00863: L-Histidinal:NAD+ oxidoreductase | L-Histidinal + H2O + NAD -> L-Histidine + 2 H+ + NADH | cytosol | 1.1.1.23 | 206223 | -
rxn05602: L-lactate reversible transport via proton symport | H+ [extracellular space] + L-Lactate [extracellular space] <-> H+ [cytosol] + L-Lactate [cytosol] | several | - | (207771) or (208183) or (208810) or (207586) or (207944) | -
rxn06526: NADPH:protein-disulfide oxidoreductase | NADP + Protein dithiol <-> NADPH + H+ + Protein disulfide | cytosol | 1.8.1.8 | 206433 | -
rxn00883: 1D-myo-Inositol 3-phosphate phosphahydrolase | Inositol 3-phosphate + H2O -> Phosphate + H+ + L-Inositol | cytosol | 3.1.3.25 | 207139 | -
rxn05161: L-Leucine-ABC transport | L-Leucine [extracellular space] + H2O [cytosol] + ATP [cytosol] -> Phosphate [cytosol] + L-Leucine [cytosol] + H+ [cytosol] + ADP [cytosol] | several | 3.6.3.22 | (206137 and 206138 and 206139 and 206140 and 206141) or (209486 and 209487 and 209488 and 209489 and 209490) or (208246 and 208247 and 208248 and 208250) or (206164) or (206236) | -
rxn03406: Undecaprenyl-diphospho-N-acetylmuramoyl-(N-acetylglucosamine)- | NH3 + Undecaprenyl-diphospho-N-acetylmuramoyl-(N-acetylglucosamine)-L-alanyl-D-glutamyl-L-lysyl-D-alanyl-D-alanine + ATP -> Phosphate + Undecaprenyl-diphospho-N-acetylmuramoyl-(N-acetylglucosamine)-L-alanyl-D-glutaminyl-L-lysyl-D-alanyl-D-alanine + H+ + ADP | cytosol | 6.3.1.2 | 208921 | -
rxn02527 | H+ + NADH + Butanal <-> n-Butanol + NAD | cytosol | 1.1.1.- | (207685) or (208415) | -
rxn08669: Glycerophosphodiester phosphodiesterase (Glycerophosphoglycerol) | Glycerophosphoglycerol + H2O -> Glycerol + Glycerol-3-phosphate | cytosol | 3.1.4.46 | 209109 | -
rxn10162: Hexadecanoate transport via proton symport | H+ [extracellular space] + Palmitate [extracellular space] <-> H+ [cytosol] + Palmitate [cytosol] | several | - | (208606) or (206996) | -
rxn00947: Palmitate:CoA ligase (AMP-forming) | H+ + ATP + Palmitate + CoA -> Palmitoyl-CoA + PPi + AMP | cytosol | 6.2.1.3 | (208637) or (206897) or (208580) | -
rxn05542: Dipeptide transport via ABC system (ala-gly) | H2O [cytosol] + ATP [cytosol] + L-alanylglycine [extracellular space] -> Phosphate [cytosol] + H+ [cytosol] + ADP [cytosol] + L-alanylglycine [cytosol] | several | 3.6.3.23, 3.A.1.5.- | (207874) or (207955 and 207956) or (209098 and 209099) or (208073) or (207558) | -
rxn03062: 3-Isopropylmalate:NAD+ oxidoreductase | 3-Isopropylmalate + NAD <-> H+ + NADH + 2-isopropyl-3-oxosuccinate | cytosol | 1.1.1.85 | 208498 | -
rxn01208: 2-Oxo-4-methyl-3-carboxypentanoate decarboxylation | H+ + 2-isopropyl-3-oxosuccinate -> CO2 + 4MOP | cytosol | - | - | -
rxn05187: Vitamin ABC transport | Vitamin B12 [extracellular space] + H2O [cytosol] + ATP [cytosol] -> Phosphate [cytosol] + Vitamin B12 [cytosol] + H+ [cytosol] + ADP [cytosol] | several | - | 206066 and 206067 and 206069 | -
rxn01791: (R)-Pantoate:beta-alanine ligase (AMP-forming) | beta-Alanine + Pantoate + ATP -> PPi + PAN + AMP | cytosol | 6.3.2.1 | 207941 | -
rxn12510: ATP:pantothenate 4'-phosphotransferase | ATP + PAN <-> ADP + 4-phosphopantothenate | cytosol | 2.7.1.33 | 209255 | -
rxn10180: Pantothenate sodium symporter | Na+ [extracellular space] + PAN [extracellular space] <-> Na+ [cytosol] + PAN [cytosol] | several | - | 209017 | -
rxn03446: O-Phospho-4-hydroxy-L-threonine phospho-lyase (adding water) | H2O + 4-(Phosphonooxy)-threonine -> Phosphate + H+ + 4-Hydroxy-L-threonine | cytosol | 4.2.3.1 | 208732 | -
rxn05332: (3R)-3-Hydroxypalmitoyl-[acyl-carrier-protein] hydro-lyase | R-3-hydroxypalmitoyl-acyl-carrierprotein- <-> H2O + (2E)-Hexadecenoyl-[acp] | cytosol | 2.3.1.85, 2.3.1.86, 4.2.1.61 | 207856 | -
rxn05328: Hexadecanoyl-[acyl-carrier protein]:malonyl-CoA | NADPH + H+ + (2E)-Hexadecenoyl-[acp] -> hexadecanoyl-acp + NADP | cytosol | 1.3.1.9, 2.3.1.86 | 206221 | -
rxn00029: 5-Aminolevulinate hydro-lyase(adding 5-aminolevulinate and | 2 5-Aminolevulinate -> H+ + Porphobilinogen + 2 H2O | cytosol | 4.2.1.24 | 206283 | -
rxn00060: Porphobilinogen ammonia-lyase (polymerizing) | 4 Porphobilinogen + H2O -> 4 NH3 + Hydroxymethylbilane | cytosol | 2.5.1.61, 4.3.1.8 | 207357 | -
rxn02264: Hydroxymethylbilane hydro-lyase(cyclizing) | Hydroxymethylbilane <-> H2O + UroporphyrinogenIII | cytosol | 4.2.1.75 | 206160 | -
rxn00242: Guanosine-3',5'-bis(diphosphate) 3'-pyrophosphohydrolase | Guanosine 3',5'-bis(diphosphate) + H2O -> PPi + GDP | cytosol | 3.1.7.2 | 207557 | -
rxn10147: Cob(1)alamin transport via ABC system | Cbl [extracellular space] + H2O [cytosol] + ATP [cytosol] -> Phosphate [cytosol] + H+ [cytosol] + Cbl [cytosol] + ADP [cytosol] | several | 3.6.3.33 | 206066 and 206067 and 206069 | -
rxn10168: Potassium ABC transporter | K+ [extracellular space] + H2O [cytosol] + ATP [cytosol] -> Phosphate [cytosol] + H+ [cytosol] + K+ [cytosol] + ADP [cytosol] | several | 3.6.3.10, 3.6.3.12, 7.2.2.d | 208863 and 208864 and 208865 | -
rxn05329: (3R)-3-Hydroxybutanoyl-[acyl-carrier-protein] hydro-lyase | (R)-3-Hydroxybutanoyl-[acyl-carrier protein] <-> But-2-enoyl-[acyl-carrier protein] + H2O | cytosol | 4.2.1.58 | 207856 | -
rxn05322: Butyryl-[acyl-carrier protein]:malonyl-CoA | NADPH + H+ + But-2-enoyl-[acyl-carrier protein] -> Butyryl-ACP + NADP | cytosol | 1.3.1.9, 2.3.1.86 | 206221 | -
rxn00302: GTP 7,8-8,9-dihydrolase | H2O + GTP -> Formamidopyrimidine nucleoside triphosphate | cytosol | 3.5.4.16 | 208401 | -
rxn05145: Orthophosphate-ABC transport | Phosphate [extracellular space] + H2O [cytosol] + ATP [cytosol] <-> 2 Phosphate [cytosol] + H+ [cytosol] + ADP [cytosol] | several | 3.6.3.27, 3.A.1.7.-, 7.3.2.1 | (206519 and 207972 and 207973 and 207974 and 208163 and 208164 and 208165 and 208166) or (206519 and 207972 and 207973 and 207974) or (208163 and 208164 and 208165 and 208166) | -
rxn05627: nitrate transport in via proton symport | H+ [extracellular space] + Nitrate [extracellular space] <-> H+ [cytosol] + Nitrate [cytosol] | several | - | 206879 | -
rxn05555: iron (II) transport via ABC system | Fe2+ [extracellular space] + H2O [cytosol] + ATP [cytosol] -> Phosphate [cytosol] + Fe2+ [cytosol] + H+ [cytosol] + ADP [cytosol] | several | - | 208068 | -
rxn05209: Proton sodium antiport | H+ [cytosol] + Na+ [extracellular space] <-> H+ [extracellular space] + Na+ [cytosol] | several | - | (208144) or (208144 and 208626) or (208144 and 209317) | -